De Novo Triacylglycerol Biosynthesis TG(18:4(6Z,9Z,12Z,15Z)/20:3(5Z,8Z,11Z)/22:4(7Z,10Z,13Z,16Z)) (SMP0091359, PW092379)

Organism: Rattus norvegicus
Category: Metabolic

Summary:
A triglyceride (TG, triacylglycerol, TAG, or triacylglyceride) is an ester derived from glycerol and three fatty acids. Triglycerides are the main constituents of body fat in humans and other animals, as well as vegetable fat. They are also present in the blood to enable the bidirectional transference of adipose fat and blood glucose from the liver, and are a major component of human skin oils (Wikipedia). De novo biosynthesis of triglycerides is also known as the phosphatidic acid pathway, and it is mainly associated with the liver and adipose tissue. All membrane-localized enzymes are coloured dark green in the image. First, dihydroxyacetone phosphate (or glycerone phosphate) from glycolysis is used by the cytosolic enzyme glycerol-3-phosphate dehydrogenase [NAD(+)] to synthesize sn-glycerol 3-phosphate. Second, the mitochondrial outer membrane enzyme glycerol-3-phosphate acyltransferase esterifies an acyl-group to the sn-1 position of sn-glycerol 3-phosphate to form 1-acyl-sn-glycerol 3-phosphate (lysophosphatidic acid or LPA). The next three steps are localized to the endoplasmic reticulum membrane. The enzyme 1-acyl-sn-glycerol-3-phosphate acyltransferase converts LPA into phosphatidic acid (1,2-diacyl-sn-glycerol 3-phosphate) by esterifying an acyl-group to the sn-2 position of the glycerol backbone. Next, magnesium-dependent phosphatidate phosphatase catalyzes the conversion of phosphatidic acid into diacylglycerol. Last, the enzyme diacylglycerol O-acyltransferase synthesizes triacylglycerol from diacylglycerol and a fatty acyl-CoA.

Reactions and transport:
1. NADH + Dihydroxyacetone phosphate + Hydrogen Ion => NAD + Glycerol 3-phosphate; enzyme: Glycerol-3-phosphate dehydrogenase [NAD(+)], cytoplasmic (Gpd1l)
2. Glycerol 3-phosphate + Stearidonoyl-CoA => Coenzyme A + LPA(18:4(6Z,9Z,12Z,15Z)/0:0); enzyme: Glycerol-3-phosphate acyltransferase 2, mitochondrial (Gpat2)
3. Transport: LPA(18:4(6Z,9Z,12Z,15Z)/0:0) [Mitochondrial Outer Membrane] => LPA(18:4(6Z,9Z,12Z,15Z)/0:0) [Endoplasmic Reticulum Membrane]
4. LPA(18:4(6Z,9Z,12Z,15Z)/0:0) + Meadoyl-CoA => Coenzyme A + PA(18:4(6Z,9Z,12Z,15Z)/20:3(5Z,8Z,11Z)); enzyme: 1-acylglycerol-3-phosphate O-acyltransferase 1
5. Water + PA(18:4(6Z,9Z,12Z,15Z)/20:3(5Z,8Z,11Z)) => DG(18:4(6Z,9Z,12Z,15Z)/20:3(5Z,8Z,11Z)/0:0) + Phosphate; enzyme: Lipin 2
6. DG(18:4(6Z,9Z,12Z,15Z)/20:3(5Z,8Z,11Z)/0:0) + Adrenoyl-CoA => Coenzyme A + TG(18:4(6Z,9Z,12Z,15Z)/20:3(5Z,8Z,11Z)/22:4(7Z,10Z,13Z,16Z)); enzyme: Diacylglycerol O-acyltransferase (Dgat1)

Linked pathways:
Glycolysis via Dihydroxyacetone phosphate

Proteins:
Glycerol-3-phosphate dehydrogenase [NAD(+)] (Gpd1l, D3ZAP9); Glycerol-3-phosphate acyltransferase 2, mitochondrial (Gpat2, D3ZI76); 1-acylglycerol-3-phosphate O-acyltransferase 1; Lipin 2; Diacylglycerol O-acyltransferase 1 (Dgat1, Q9ERM3)

Metabolites:
Adrenoyl-CoA; Coenzyme A; DG(18:4(6Z,9Z,12Z,15Z)/20:3(5Z,8Z,11Z)/0:0); Dihydroxyacetone phosphate; Glycerol 3-phosphate; Hydrogen Ion; LPA(18:4(6Z,9Z,12Z,15Z)/0:0); Meadoyl-CoA; NAD; NADH; PA(18:4(6Z,9Z,12Z,15Z)/20:3(5Z,8Z,11Z)); Phosphate; Stearidonoyl-CoA; TG(18:4(6Z,9Z,12Z,15Z)/20:3(5Z,8Z,11Z)/22:4(7Z,10Z,13Z,16Z)); Water